One subsystem of AGORA2 Lactobacillus reuteri I49, a genome-scale metabolic model of Lactobacillus reuteri I49, version 2.01: 18 reactions and 18 genes.
Reactions are grouped by the subsystem they have in other AGORA2 strains.

reaction | equation | compartment | EC | gene rule | PMID
Deoxyribokinase | ATP + 2-deoxy-D-ribose → 2-deoxy-D-ribose 5-phosphate(2-) + ADP + H+ | cytoplasm | 2.7.1.15 | Lactobacillus_reuteri_I49__.RAST.CDS.721 or Lactobacillus_reuteri_I49__.RAST.CDS.108 or Lactobacillus_reuteri_I49__.RAST.CDS.935 | -
2-Deoxy-D-ribose-5-phosphate acetaldehyde-lyase | 2-deoxy-D-ribose 5-phosphate(2-) ⇌ Acetaldehyde + Glyceraldehyde 3-phosphate | cytoplasm | 4.1.2.4 | Lactobacillus_reuteri_I49__.RAST.CDS.1730 | -
2-Deoxy-D-Ribose 1-Phosphate 1, 5-Phosphomutase Ec:5.4.2.7 | 2-Deoxy-D-ribose 1-phosphate ⇌ 2-deoxy-D-ribose 5-phosphate(2-) | cytoplasm | 5.4.2.7 | Lactobacillus_reuteri_I49__.RAST.CDS.1731 or Lactobacillus_reuteri_I49__.RAST.CDS.1792 | -
Sedoheptulose 1,7-bisphosphate D-glyceraldehyde-3-phosphate-lyase | Sedoheptulose 1,7-bisphosphate ⇌ Dihydroxyacetone phosphate + D-Erythrose 4-phosphate | cytoplasm | 4.1.2.13 | Lactobacillus_reuteri_I49__.RAST.CDS.1850 | -
beta-D-Glucose-6-phosphateNADP+ 1-oxoreductase | beta-D-glucose 6-phosphate + NADP+ ⇌ 6-phospho-D-glucono-1,5-lactone + H+ + NADPH | cytoplasm | 1.1.1.49 | Lactobacillus_reuteri_I49__.RAST.CDS.1389 | -
6-Phosphogluconolactonase | 6-phospho-D-glucono-1,5-lactone + H2O → 6-Phospho-D-gluconate + H+ | cytoplasm | 3.1.1.31 | Lactobacillus_reuteri_I49__.RAST.CDS.299 | -
Phosphogluconate Dehydrogenase | 6-Phospho-D-gluconate + NADP+ → CO2 + NADPH + D-ribulose 5-phosphate(2-) | cytoplasm | 1.1.1.351, 1.1.1.44 | Lactobacillus_reuteri_I49__.RAST.CDS.1390 | -
Ribulose 5-Phosphate 3-Epimerase | D-ribulose 5-phosphate(2-) ⇌ D-xylulose 5-phosphate(2-) | cytoplasm | 5.1.3.1 | Lactobacillus_reuteri_I49__.RAST.CDS.813 | -
D-Xylulose 5-phosphate D-glyceraldehyde-3-phosphate-lyase | phosphate + D-xylulose 5-phosphate(2-) → Acetyl phosphate + Glyceraldehyde 3-phosphate + H2O | cytoplasm | 4.1.2.22 | Lactobacillus_reuteri_I49__.RAST.CDS.1344 | -
Ribose-5-Phosphate Isomerase | alpha-D-Ribose 5-phosphate ⇌ D-ribulose 5-phosphate(2-) | cytoplasm | 5.3.1.6 | Lactobacillus_reuteri_I49__.RAST.CDS.1911 | -
phosphogluconate dehydrogenase, NAD-dependent | 6-Phospho-D-gluconate + NAD+ → CO2 + NADH + D-ribulose 5-phosphate(2-) | cytoplasm | - | Lactobacillus_reuteri_I49__.RAST.CDS.1390 | -
glucose 6-phosphate dehydrogenase | D-Glucose 6-phosphate + NADP+ → 6-phospho-D-glucono-1,5-lactone + H+ + NADPH | cytoplasm | - | Lactobacillus_reuteri_I49__.RAST.CDS.1389 | -
gluconokinase | ATP + D-gluconate → 6-Phospho-D-gluconate + ADP + H+ | cytoplasm | 2.7.1.12 | Lactobacillus_reuteri_I49__.RAST.CDS.503 or Lactobacillus_reuteri_I49__.RAST.CDS.499 | -
Phosphopentomutase | alpha-D-Ribose 1-phosphate ⇌ alpha-D-Ribose 5-phosphate | cytoplasm | 5.4.2.-, 5.4.2.2, 5.4.2.7 | Lactobacillus_reuteri_I49__.RAST.CDS.1792 or Lactobacillus_reuteri_I49__.RAST.CDS.1731 | -
Phosphoribosylpyrophosphate Synthetase | ATP + alpha-D-Ribose 5-phosphate ⇌ AMP + H+ + 5-Phospho-alpha-D-ribose 1-diphosphate | cytoplasm | 2.7.6.1 | Lactobacillus_reuteri_I49__.RAST.CDS.331 or Lactobacillus_reuteri_I49__.RAST.CDS.1834 | -
Ribokinase | ATP + D-ribose → ADP + H+ + alpha-D-Ribose 5-phosphate | cytoplasm | 2.7.1.15 | Lactobacillus_reuteri_I49__.RAST.CDS.721 or Lactobacillus_reuteri_I49__.RAST.CDS.935 or Lactobacillus_reuteri_I49__.RAST.CDS.108 | -
D-Ribulokinase | ATP + D-ribulose → ADP + H+ + D-ribulose 5-phosphate(2-) | cytoplasm | 2.7.1.47 | Lactobacillus_reuteri_I49__.RAST.CDS.195 | -
L-ribulokinase (L-ribulose) | ATP + L-Ribulose → ADP + H+ + L-Ribulose 5-phosphate | cytoplasm | 2.7.1.16 | Lactobacillus_reuteri_I49__.RAST.CDS.195 | -

Subsystem: Pentose phosphate pathway